ecModel_batch (SysBioChalmers/EnzymeConstrained_humanModels): Acylglycerides metabolism
Organism: Homo sapiens
176 reactions and 41 genes.

1. (arm)
   chylomicron → pmet_HMR_0001  (extracellular)
   Genes: MGLL or ABHD12 or SDC1 or HSPG2 or ABHD6 or LPL or GPIHBP1

2. (No1)
   pmet_HMR_0001 + 0.00024582 prot_Q99685 → chylomicron remnant + 77243 TAG-chylomicron pool  (extracellular)
   Genes: MGLL

3. (No1)
   H2O + TAG-chylomicron pool + 5.7636e-07 prot_P06858 → 1,2-diacylglycerol-chylomicron pool + fatty acid-chylomicron pool  (extracellular)
   Genes: LPL

4. (arm)
   1,2-diacylglycerol-chylomicron pool + H2O → pmet_HMR_0003  (extracellular)
   Genes: PNPLA4 or LIPE or PNPLA3 or LIPG or AADAC or DAGLA or DAGLB or LIPC or CEL or PNLIP or PNPLA2 or LIPF or PNLIPRP1 or PNLIPRP3 or PNLIPRP2

5. (No1)
   pmet_HMR_0003 + 3.1095e-08 prot_P41247 → 1-acylglycerol-chylomicron pool + fatty acid-chylomicron pool  (extracellular)
   Genes: PNPLA4

6. (No2)
   pmet_HMR_0003 + 3.4722e-07 prot_Q05469 → 1-acylglycerol-chylomicron pool + fatty acid-chylomicron pool  (extracellular)
   Genes: LIPE

7. (No3)
   3.1095e-08 prot_Q9NST1 + pmet_HMR_0003 → 1-acylglycerol-chylomicron pool + fatty acid-chylomicron pool  (extracellular)
   Genes: PNPLA3

8. (No4)
   pmet_HMR_0003 + 3.1095e-08 prot_Q9Y5X9 → 1-acylglycerol-chylomicron pool + fatty acid-chylomicron pool  (extracellular)
   Genes: LIPG

9. (No5)
   pmet_HMR_0003 + 3.1095e-08 prot_P22760 → 1-acylglycerol-chylomicron pool + fatty acid-chylomicron pool  (extracellular)
   Genes: AADAC

10. (No6)
   pmet_HMR_0003 + 4.2735e-08 prot_Q9Y4D2 → 1-acylglycerol-chylomicron pool + fatty acid-chylomicron pool  (extracellular)
   Genes: DAGLA

11. (No7)
   pmet_HMR_0003 + 4.2735e-08 prot_Q8NCG7 → 1-acylglycerol-chylomicron pool + fatty acid-chylomicron pool  (extracellular)
   Genes: DAGLB

12. (No8)
   pmet_HMR_0003 + 3.1095e-08 prot_P11150 → 1-acylglycerol-chylomicron pool + fatty acid-chylomicron pool  (extracellular)
   Genes: LIPC

13. (No9)
   pmet_HMR_0003 + 3.1095e-08 prot_P16233 → 1-acylglycerol-chylomicron pool + fatty acid-chylomicron pool  (extracellular)
   Genes: PNLIP

14. (No10)
   pmet_HMR_0003 + 3.1095e-08 prot_Q96AD5 → 1-acylglycerol-chylomicron pool + fatty acid-chylomicron pool  (extracellular)
   Genes: PNPLA2

15. (No11)
   pmet_HMR_0003 + 3.1095e-08 prot_P07098 → 1-acylglycerol-chylomicron pool + fatty acid-chylomicron pool  (extracellular)
   Genes: LIPF

16. (No12)
   pmet_HMR_0003 + 4.2735e-08 prot_P54315 → 1-acylglycerol-chylomicron pool + fatty acid-chylomicron pool  (extracellular)
   Genes: PNLIPRP1

17. (No13)
   pmet_HMR_0003 + 3.1095e-08 prot_Q17RR3 → 1-acylglycerol-chylomicron pool + fatty acid-chylomicron pool  (extracellular)
   Genes: PNLIPRP3

18. (No14)
   pmet_HMR_0003 + 3.1095e-08 prot_P54317 → 1-acylglycerol-chylomicron pool + fatty acid-chylomicron pool  (extracellular)
   Genes: PNLIPRP2

19. (No2)
   pmet_HMR_0001 + 0.00024582 prot_Q8N2K0 → chylomicron remnant + 77243 TAG-chylomicron pool  (extracellular)
   Genes: ABHD12

20. (No3)
   pmet_HMR_0001 + 0.00024582 prot_P18827 → chylomicron remnant + 77243 TAG-chylomicron pool  (extracellular)
   Genes: SDC1

21. (No4)
   pmet_HMR_0001 + 0.00024582 prot_P98160 → chylomicron remnant + 77243 TAG-chylomicron pool  (extracellular)
   Genes: HSPG2

22. (No5)
   pmet_HMR_0001 + 0.00024582 prot_Q9BV23 → chylomicron remnant + 77243 TAG-chylomicron pool  (extracellular)
   Genes: ABHD6

23. (No6)
   pmet_HMR_0001 + 5.7636e-07 prot_P06858 → chylomicron remnant + 77243 TAG-chylomicron pool  (extracellular)
   Genes: LPL

24. (No7)
   pmet_HMR_0001 + 0.00024582 prot_Q8IV16 → chylomicron remnant + 77243 TAG-chylomicron pool  (extracellular)
   Genes: GPIHBP1

25. (arm)
   1-acylglycerol-chylomicron pool + H2O → pmet_HMR_0005  (cytosol)
   Genes: MGLL or ABHD12 or ABHD6

26. (No1)
   0.00024582 prot_Q99685 [extracellular] + pmet_HMR_0005 [cytosol] → fatty acid-LD-TG1 pool [cytosol] + glycerol [cytosol]
   Genes: MGLL

27. (No2)
   0.00024582 prot_Q8N2K0 [extracellular] + pmet_HMR_0005 [cytosol] → fatty acid-LD-TG1 pool [cytosol] + glycerol [cytosol]
   Genes: ABHD12

28. (No3)
   0.00024582 prot_Q9BV23 [extracellular] + pmet_HMR_0005 [cytosol] → fatty acid-LD-TG1 pool [cytosol] + glycerol [cytosol]
   Genes: ABHD6

29. (No1)
   FAD [mitochondria] + sn-glycerol-3-phosphate [mitochondria] + 8.3417e-06 prot_P43304 [extracellular] → DHAP [mitochondria] + FADH2 [mitochondria]
   Genes: GPD2

30. (arm)
   1,2-diacylglycerol-LD-PI pool + H2O → pmet_HMR_0668  (cytosol)
   Genes: PNPLA4 or LIPE or PNPLA3 or LIPG or AADAC or DAGLA or DAGLB or LIPC or CEL or PNLIP or PNPLA2 or LIPF or PNLIPRP1 or PNLIPRP3 or PNLIPRP2

31. (No1)
   3.1095e-08 prot_P41247 [extracellular] + pmet_HMR_0668 [cytosol] → 1-acylglycerol-LD-PI pool [cytosol] + fatty acid-LD-PI pool [cytosol]
   Genes: PNPLA4

32. (arm)
   1-acylglycerol-LD-PI pool + H2O → pmet_HMR_0683  (cytosol)
   Genes: MGLL or ABHD12 or ABHD6

33. (No1)
   0.00024582 prot_Q99685 [extracellular] + pmet_HMR_0683 [cytosol] → fatty acid-LD-PI pool [cytosol] + glycerol [cytosol]
   Genes: MGLL

34. (No2)
   0.00024582 prot_Q8N2K0 [extracellular] + pmet_HMR_0683 [cytosol] → fatty acid-LD-PI pool [cytosol] + glycerol [cytosol]
   Genes: ABHD12

35. (No3)
   0.00024582 prot_Q9BV23 [extracellular] + pmet_HMR_0683 [cytosol] → fatty acid-LD-PI pool [cytosol] + glycerol [cytosol]
   Genes: ABHD6

36. (No2)
   3.4722e-07 prot_Q05469 [extracellular] + pmet_HMR_0668 [cytosol] → 1-acylglycerol-LD-PI pool [cytosol] + fatty acid-LD-PI pool [cytosol]
   Genes: LIPE

37. (No3)
   3.1095e-08 prot_Q9NST1 [extracellular] + pmet_HMR_0668 [cytosol] → 1-acylglycerol-LD-PI pool [cytosol] + fatty acid-LD-PI pool [cytosol]
   Genes: PNPLA3

38. (No4)
   3.1095e-08 prot_Q9Y5X9 [extracellular] + pmet_HMR_0668 [cytosol] → 1-acylglycerol-LD-PI pool [cytosol] + fatty acid-LD-PI pool [cytosol]
   Genes: LIPG

39. (No5)
   3.1095e-08 prot_P22760 [extracellular] + pmet_HMR_0668 [cytosol] → 1-acylglycerol-LD-PI pool [cytosol] + fatty acid-LD-PI pool [cytosol]
   Genes: AADAC

40. (No6)
   4.2735e-08 prot_Q9Y4D2 [extracellular] + pmet_HMR_0668 [cytosol] → 1-acylglycerol-LD-PI pool [cytosol] + fatty acid-LD-PI pool [cytosol]
   Genes: DAGLA

41. (No7)
   4.2735e-08 prot_Q8NCG7 [extracellular] + pmet_HMR_0668 [cytosol] → 1-acylglycerol-LD-PI pool [cytosol] + fatty acid-LD-PI pool [cytosol]
   Genes: DAGLB

42. (No8)
   3.1095e-08 prot_P11150 [extracellular] + pmet_HMR_0668 [cytosol] → 1-acylglycerol-LD-PI pool [cytosol] + fatty acid-LD-PI pool [cytosol]
   Genes: LIPC

43. (No9)
   3.1095e-08 prot_P16233 [extracellular] + pmet_HMR_0668 [cytosol] → 1-acylglycerol-LD-PI pool [cytosol] + fatty acid-LD-PI pool [cytosol]
   Genes: PNLIP

44. (No10)
   3.1095e-08 prot_Q96AD5 [extracellular] + pmet_HMR_0668 [cytosol] → 1-acylglycerol-LD-PI pool [cytosol] + fatty acid-LD-PI pool [cytosol]
   Genes: PNPLA2

45. (No11)
   3.1095e-08 prot_P07098 [extracellular] + pmet_HMR_0668 [cytosol] → 1-acylglycerol-LD-PI pool [cytosol] + fatty acid-LD-PI pool [cytosol]
   Genes: LIPF

46. (No12)
   4.2735e-08 prot_P54315 [extracellular] + pmet_HMR_0668 [cytosol] → 1-acylglycerol-LD-PI pool [cytosol] + fatty acid-LD-PI pool [cytosol]
   Genes: PNLIPRP1

47. (No13)
   3.1095e-08 prot_Q17RR3 [extracellular] + pmet_HMR_0668 [cytosol] → 1-acylglycerol-LD-PI pool [cytosol] + fatty acid-LD-PI pool [cytosol]
   Genes: PNLIPRP3

48. (No14)
   3.1095e-08 prot_P54317 [extracellular] + pmet_HMR_0668 [cytosol] → 1-acylglycerol-LD-PI pool [cytosol] + fatty acid-LD-PI pool [cytosol]
   Genes: PNLIPRP2

49. (arm)
   1,2-diacylglycerol-LD-PC pool + H2O → pmet_HMR_0669  (cytosol)
   Genes: PNPLA4 or LIPE or PNPLA3 or LIPG or AADAC or DAGLA or DAGLB or LIPC or CEL or PNLIP or PNPLA2 or LIPF or PNLIPRP1 or PNLIPRP3 or PNLIPRP2

50. (No1)
   3.1095e-08 prot_P41247 [extracellular] + pmet_HMR_0669 [cytosol] → 1-acylglycerol-LD-PC pool [cytosol] + fatty acid-LD-PC pool [cytosol]
   Genes: PNPLA4

51. (arm)
   1-acylglycerol-LD-PC pool + H2O → pmet_HMR_0680  (cytosol)
   Genes: MGLL or ABHD12 or ABHD6

52. (No1)
   0.00024582 prot_Q99685 [extracellular] + pmet_HMR_0680 [cytosol] → fatty acid-LD-PC pool [cytosol] + glycerol [cytosol]
   Genes: MGLL

53. (No2)
   0.00024582 prot_Q8N2K0 [extracellular] + pmet_HMR_0680 [cytosol] → fatty acid-LD-PC pool [cytosol] + glycerol [cytosol]
   Genes: ABHD12

54. (No3)
   0.00024582 prot_Q9BV23 [extracellular] + pmet_HMR_0680 [cytosol] → fatty acid-LD-PC pool [cytosol] + glycerol [cytosol]
   Genes: ABHD6

55. (No2)
   3.4722e-07 prot_Q05469 [extracellular] + pmet_HMR_0669 [cytosol] → 1-acylglycerol-LD-PC pool [cytosol] + fatty acid-LD-PC pool [cytosol]
   Genes: LIPE

56. (No3)
   3.1095e-08 prot_Q9NST1 [extracellular] + pmet_HMR_0669 [cytosol] → 1-acylglycerol-LD-PC pool [cytosol] + fatty acid-LD-PC pool [cytosol]
   Genes: PNPLA3

57. (No4)
   3.1095e-08 prot_Q9Y5X9 [extracellular] + pmet_HMR_0669 [cytosol] → 1-acylglycerol-LD-PC pool [cytosol] + fatty acid-LD-PC pool [cytosol]
   Genes: LIPG

58. (No5)
   3.1095e-08 prot_P22760 [extracellular] + pmet_HMR_0669 [cytosol] → 1-acylglycerol-LD-PC pool [cytosol] + fatty acid-LD-PC pool [cytosol]
   Genes: AADAC

59. (No6)
   4.2735e-08 prot_Q9Y4D2 [extracellular] + pmet_HMR_0669 [cytosol] → 1-acylglycerol-LD-PC pool [cytosol] + fatty acid-LD-PC pool [cytosol]
   Genes: DAGLA

60. (No7)
   4.2735e-08 prot_Q8NCG7 [extracellular] + pmet_HMR_0669 [cytosol] → 1-acylglycerol-LD-PC pool [cytosol] + fatty acid-LD-PC pool [cytosol]
   Genes: DAGLB

61. (No8)
   3.1095e-08 prot_P11150 [extracellular] + pmet_HMR_0669 [cytosol] → 1-acylglycerol-LD-PC pool [cytosol] + fatty acid-LD-PC pool [cytosol]
   Genes: LIPC

62. (No9)
   3.1095e-08 prot_P16233 [extracellular] + pmet_HMR_0669 [cytosol] → 1-acylglycerol-LD-PC pool [cytosol] + fatty acid-LD-PC pool [cytosol]
   Genes: PNLIP

63. (No10)
   3.1095e-08 prot_Q96AD5 [extracellular] + pmet_HMR_0669 [cytosol] → 1-acylglycerol-LD-PC pool [cytosol] + fatty acid-LD-PC pool [cytosol]
   Genes: PNPLA2

64. (No11)
   3.1095e-08 prot_P07098 [extracellular] + pmet_HMR_0669 [cytosol] → 1-acylglycerol-LD-PC pool [cytosol] + fatty acid-LD-PC pool [cytosol]
   Genes: LIPF

65. (No12)
   4.2735e-08 prot_P54315 [extracellular] + pmet_HMR_0669 [cytosol] → 1-acylglycerol-LD-PC pool [cytosol] + fatty acid-LD-PC pool [cytosol]
   Genes: PNLIPRP1

66. (No13)
   3.1095e-08 prot_Q17RR3 [extracellular] + pmet_HMR_0669 [cytosol] → 1-acylglycerol-LD-PC pool [cytosol] + fatty acid-LD-PC pool [cytosol]
   Genes: PNLIPRP3

67. (No14)
   3.1095e-08 prot_P54317 [extracellular] + pmet_HMR_0669 [cytosol] → 1-acylglycerol-LD-PC pool [cytosol] + fatty acid-LD-PC pool [cytosol]
   Genes: PNLIPRP2

68. (arm)
   1,2-diacylglycerol-LD-PE pool + H2O → pmet_HMR_0670  (cytosol)
   Genes: PNPLA4 or LIPE or PNPLA3 or LIPG or AADAC or DAGLA or DAGLB or LIPC or CEL or PNLIP or PNPLA2 or LIPF or PNLIPRP1 or PNLIPRP3 or PNLIPRP2

69. (No1)
   3.1095e-08 prot_P41247 [extracellular] + pmet_HMR_0670 [cytosol] → 1-acylglycerol-LD-PE pool [cytosol] + fatty acid-LD-PE pool [cytosol]
   Genes: PNPLA4

70. (arm)
   1-acylglycerol-LD-PE pool + H2O → pmet_HMR_0681  (cytosol)
   Genes: MGLL or ABHD12 or ABHD6

71. (No1)
   0.00024582 prot_Q99685 [extracellular] + pmet_HMR_0681 [cytosol] → fatty acid-LD-PE pool [cytosol] + glycerol [cytosol]
   Genes: MGLL

72. (No2)
   0.00024582 prot_Q8N2K0 [extracellular] + pmet_HMR_0681 [cytosol] → fatty acid-LD-PE pool [cytosol] + glycerol [cytosol]
   Genes: ABHD12

73. (No3)
   0.00024582 prot_Q9BV23 [extracellular] + pmet_HMR_0681 [cytosol] → fatty acid-LD-PE pool [cytosol] + glycerol [cytosol]
   Genes: ABHD6

74. (No2)
   3.4722e-07 prot_Q05469 [extracellular] + pmet_HMR_0670 [cytosol] → 1-acylglycerol-LD-PE pool [cytosol] + fatty acid-LD-PE pool [cytosol]
   Genes: LIPE

75. (No3)
   3.1095e-08 prot_Q9NST1 [extracellular] + pmet_HMR_0670 [cytosol] → 1-acylglycerol-LD-PE pool [cytosol] + fatty acid-LD-PE pool [cytosol]
   Genes: PNPLA3

76. (No4)
   3.1095e-08 prot_Q9Y5X9 [extracellular] + pmet_HMR_0670 [cytosol] → 1-acylglycerol-LD-PE pool [cytosol] + fatty acid-LD-PE pool [cytosol]
   Genes: LIPG

77. (No5)
   3.1095e-08 prot_P22760 [extracellular] + pmet_HMR_0670 [cytosol] → 1-acylglycerol-LD-PE pool [cytosol] + fatty acid-LD-PE pool [cytosol]
   Genes: AADAC

78. (No6)
   4.2735e-08 prot_Q9Y4D2 [extracellular] + pmet_HMR_0670 [cytosol] → 1-acylglycerol-LD-PE pool [cytosol] + fatty acid-LD-PE pool [cytosol]
   Genes: DAGLA

79. (No7)
   4.2735e-08 prot_Q8NCG7 [extracellular] + pmet_HMR_0670 [cytosol] → 1-acylglycerol-LD-PE pool [cytosol] + fatty acid-LD-PE pool [cytosol]
   Genes: DAGLB

80. (No8)
   3.1095e-08 prot_P11150 [extracellular] + pmet_HMR_0670 [cytosol] → 1-acylglycerol-LD-PE pool [cytosol] + fatty acid-LD-PE pool [cytosol]
   Genes: LIPC

81. (No9)
   3.1095e-08 prot_P16233 [extracellular] + pmet_HMR_0670 [cytosol] → 1-acylglycerol-LD-PE pool [cytosol] + fatty acid-LD-PE pool [cytosol]
   Genes: PNLIP

82. (No10)
   3.1095e-08 prot_Q96AD5 [extracellular] + pmet_HMR_0670 [cytosol] → 1-acylglycerol-LD-PE pool [cytosol] + fatty acid-LD-PE pool [cytosol]
   Genes: PNPLA2

83. (No11)
   3.1095e-08 prot_P07098 [extracellular] + pmet_HMR_0670 [cytosol] → 1-acylglycerol-LD-PE pool [cytosol] + fatty acid-LD-PE pool [cytosol]
   Genes: LIPF

84. (No12)
   4.2735e-08 prot_P54315 [extracellular] + pmet_HMR_0670 [cytosol] → 1-acylglycerol-LD-PE pool [cytosol] + fatty acid-LD-PE pool [cytosol]
   Genes: PNLIPRP1

85. (No13)
   3.1095e-08 prot_Q17RR3 [extracellular] + pmet_HMR_0670 [cytosol] → 1-acylglycerol-LD-PE pool [cytosol] + fatty acid-LD-PE pool [cytosol]
   Genes: PNLIPRP3

86. (No14)
   3.1095e-08 prot_P54317 [extracellular] + pmet_HMR_0670 [cytosol] → 1-acylglycerol-LD-PE pool [cytosol] + fatty acid-LD-PE pool [cytosol]
   Genes: PNLIPRP2

87. (arm)
   1,2-diacylglycerol-LD-PS pool + H2O → pmet_HMR_0671  (cytosol)
   Genes: PNPLA4 or LIPE or PNPLA3 or LIPG or AADAC or DAGLA or DAGLB or LIPC or CEL or PNLIP or PNPLA2 or LIPF or PNLIPRP1 or PNLIPRP3 or PNLIPRP2

88. (No1)
   3.1095e-08 prot_P41247 [extracellular] + pmet_HMR_0671 [cytosol] → 1-acylglycerol-LD-PS pool [cytosol] + fatty acid-LD-PS pool [cytosol]
   Genes: PNPLA4

89. (arm)
   1-acylglycerol-LD-PS pool + H2O → pmet_HMR_0682  (cytosol)
   Genes: MGLL or ABHD12 or ABHD6

90. (No1)
   0.00024582 prot_Q99685 [extracellular] + pmet_HMR_0682 [cytosol] → fatty acid-LD-PS pool [cytosol] + glycerol [cytosol]
   Genes: MGLL

91. (No2)
   0.00024582 prot_Q8N2K0 [extracellular] + pmet_HMR_0682 [cytosol] → fatty acid-LD-PS pool [cytosol] + glycerol [cytosol]
   Genes: ABHD12

92. (No3)
   0.00024582 prot_Q9BV23 [extracellular] + pmet_HMR_0682 [cytosol] → fatty acid-LD-PS pool [cytosol] + glycerol [cytosol]
   Genes: ABHD6

93. (No2)
   3.4722e-07 prot_Q05469 [extracellular] + pmet_HMR_0671 [cytosol] → 1-acylglycerol-LD-PS pool [cytosol] + fatty acid-LD-PS pool [cytosol]
   Genes: LIPE

94. (No3)
   3.1095e-08 prot_Q9NST1 [extracellular] + pmet_HMR_0671 [cytosol] → 1-acylglycerol-LD-PS pool [cytosol] + fatty acid-LD-PS pool [cytosol]
   Genes: PNPLA3

95. (No4)
   3.1095e-08 prot_Q9Y5X9 [extracellular] + pmet_HMR_0671 [cytosol] → 1-acylglycerol-LD-PS pool [cytosol] + fatty acid-LD-PS pool [cytosol]
   Genes: LIPG

96. (No5)
   3.1095e-08 prot_P22760 [extracellular] + pmet_HMR_0671 [cytosol] → 1-acylglycerol-LD-PS pool [cytosol] + fatty acid-LD-PS pool [cytosol]
   Genes: AADAC

97. (No6)
   4.2735e-08 prot_Q9Y4D2 [extracellular] + pmet_HMR_0671 [cytosol] → 1-acylglycerol-LD-PS pool [cytosol] + fatty acid-LD-PS pool [cytosol]
   Genes: DAGLA

98. (No7)
   4.2735e-08 prot_Q8NCG7 [extracellular] + pmet_HMR_0671 [cytosol] → 1-acylglycerol-LD-PS pool [cytosol] + fatty acid-LD-PS pool [cytosol]
   Genes: DAGLB

99. (No8)
   3.1095e-08 prot_P11150 [extracellular] + pmet_HMR_0671 [cytosol] → 1-acylglycerol-LD-PS pool [cytosol] + fatty acid-LD-PS pool [cytosol]
   Genes: LIPC

100. (No9)
   3.1095e-08 prot_P16233 [extracellular] + pmet_HMR_0671 [cytosol] → 1-acylglycerol-LD-PS pool [cytosol] + fatty acid-LD-PS pool [cytosol]
   Genes: PNLIP

101. (No10)
   3.1095e-08 prot_Q96AD5 [extracellular] + pmet_HMR_0671 [cytosol] → 1-acylglycerol-LD-PS pool [cytosol] + fatty acid-LD-PS pool [cytosol]
   Genes: PNPLA2

102. (No11)
   3.1095e-08 prot_P07098 [extracellular] + pmet_HMR_0671 [cytosol] → 1-acylglycerol-LD-PS pool [cytosol] + fatty acid-LD-PS pool [cytosol]
   Genes: LIPF

103. (No12)
   4.2735e-08 prot_P54315 [extracellular] + pmet_HMR_0671 [cytosol] → 1-acylglycerol-LD-PS pool [cytosol] + fatty acid-LD-PS pool [cytosol]
   Genes: PNLIPRP1

104. (No13)
   3.1095e-08 prot_Q17RR3 [extracellular] + pmet_HMR_0671 [cytosol] → 1-acylglycerol-LD-PS pool [cytosol] + fatty acid-LD-PS pool [cytosol]
   Genes: PNLIPRP3

105. (No14)
   3.1095e-08 prot_P54317 [extracellular] + pmet_HMR_0671 [cytosol] → 1-acylglycerol-LD-PS pool [cytosol] + fatty acid-LD-PS pool [cytosol]
   Genes: PNLIPRP2

106. (arm)
   1,2-diacylglycerol-LD-SM pool + H2O → pmet_HMR_0672  (cytosol)
   Genes: PNPLA4 or LIPE or PNPLA3 or LIPG or AADAC or DAGLA or DAGLB or LIPC or CEL or PNLIP or PNPLA2 or LIPF or PNLIPRP1 or PNLIPRP3 or PNLIPRP2

107. (No1)
   3.1095e-08 prot_P41247 [extracellular] + pmet_HMR_0672 [cytosol] → 1-acylglycerol-LD-SM pool [cytosol] + fatty acid-LD-SM pool [cytosol]
   Genes: PNPLA4

108. (arm)
   1-acylglycerol-LD-SM pool + H2O → pmet_HMR_0684  (cytosol)
   Genes: MGLL or ABHD12 or ABHD6

109. (No1)
   0.00024582 prot_Q99685 [extracellular] + pmet_HMR_0684 [cytosol] → fatty acid-LD-SM pool [cytosol] + glycerol [cytosol]
   Genes: MGLL

110. (No2)
   0.00024582 prot_Q8N2K0 [extracellular] + pmet_HMR_0684 [cytosol] → fatty acid-LD-SM pool [cytosol] + glycerol [cytosol]
   Genes: ABHD12

111. (No3)
   0.00024582 prot_Q9BV23 [extracellular] + pmet_HMR_0684 [cytosol] → fatty acid-LD-SM pool [cytosol] + glycerol [cytosol]
   Genes: ABHD6

112. (No2)
   3.4722e-07 prot_Q05469 [extracellular] + pmet_HMR_0672 [cytosol] → 1-acylglycerol-LD-SM pool [cytosol] + fatty acid-LD-SM pool [cytosol]
   Genes: LIPE

113. (No3)
   3.1095e-08 prot_Q9NST1 [extracellular] + pmet_HMR_0672 [cytosol] → 1-acylglycerol-LD-SM pool [cytosol] + fatty acid-LD-SM pool [cytosol]
   Genes: PNPLA3

114. (No4)
   3.1095e-08 prot_Q9Y5X9 [extracellular] + pmet_HMR_0672 [cytosol] → 1-acylglycerol-LD-SM pool [cytosol] + fatty acid-LD-SM pool [cytosol]
   Genes: LIPG

115. (No5)
   3.1095e-08 prot_P22760 [extracellular] + pmet_HMR_0672 [cytosol] → 1-acylglycerol-LD-SM pool [cytosol] + fatty acid-LD-SM pool [cytosol]
   Genes: AADAC

116. (No6)
   4.2735e-08 prot_Q9Y4D2 [extracellular] + pmet_HMR_0672 [cytosol] → 1-acylglycerol-LD-SM pool [cytosol] + fatty acid-LD-SM pool [cytosol]
   Genes: DAGLA

117. (No7)
   4.2735e-08 prot_Q8NCG7 [extracellular] + pmet_HMR_0672 [cytosol] → 1-acylglycerol-LD-SM pool [cytosol] + fatty acid-LD-SM pool [cytosol]
   Genes: DAGLB

118. (No8)
   3.1095e-08 prot_P11150 [extracellular] + pmet_HMR_0672 [cytosol] → 1-acylglycerol-LD-SM pool [cytosol] + fatty acid-LD-SM pool [cytosol]
   Genes: LIPC

119. (No9)
   3.1095e-08 prot_P16233 [extracellular] + pmet_HMR_0672 [cytosol] → 1-acylglycerol-LD-SM pool [cytosol] + fatty acid-LD-SM pool [cytosol]
   Genes: PNLIP

120. (No10)
   3.1095e-08 prot_Q96AD5 [extracellular] + pmet_HMR_0672 [cytosol] → 1-acylglycerol-LD-SM pool [cytosol] + fatty acid-LD-SM pool [cytosol]
   Genes: PNPLA2

121. (No11)
   3.1095e-08 prot_P07098 [extracellular] + pmet_HMR_0672 [cytosol] → 1-acylglycerol-LD-SM pool [cytosol] + fatty acid-LD-SM pool [cytosol]
   Genes: LIPF

122. (No12)
   4.2735e-08 prot_P54315 [extracellular] + pmet_HMR_0672 [cytosol] → 1-acylglycerol-LD-SM pool [cytosol] + fatty acid-LD-SM pool [cytosol]
   Genes: PNLIPRP1

123. (No13)
   3.1095e-08 prot_Q17RR3 [extracellular] + pmet_HMR_0672 [cytosol] → 1-acylglycerol-LD-SM pool [cytosol] + fatty acid-LD-SM pool [cytosol]
   Genes: PNLIPRP3

124. (No14)
   3.1095e-08 prot_P54317 [extracellular] + pmet_HMR_0672 [cytosol] → 1-acylglycerol-LD-SM pool [cytosol] + fatty acid-LD-SM pool [cytosol]
   Genes: PNLIPRP2

125. (No1)
   acyl-CoA-LD-TG2 pool [cytosol] + DHAP [cytosol] + 0.08813 prot_O15228 [extracellular] → acylglycerone-phosphate [cytosol] + CoA [cytosol]
   Genes: GNPAT

126. (arm)
   1,2-diacylglycerol-LD-TAG pool + ATP → pmet_HMR_0604  (cytosol)
   Genes: DGKG or DGKA or DGKD or DGKH or DGKB or DGKQ or DGKZ or DGKE or DGKI or DGKK or ENSG00000280873

127. (No1)
   pmet_HMR_0604 [cytosol] + 1.2077e-05 prot_P49619 [extracellular] → ADP [cytosol] + H+ [cytosol] + phosphatidate-LD-TAG pool [cytosol]
   Genes: DGKG

128. (No2)
   pmet_HMR_0604 [cytosol] + 1.2077e-05 prot_P23743 [extracellular] → ADP [cytosol] + H+ [cytosol] + phosphatidate-LD-TAG pool [cytosol]
   Genes: DGKA

129. (No3)
   pmet_HMR_0604 [cytosol] + 1.2077e-05 prot_Q16760 [extracellular] → ADP [cytosol] + H+ [cytosol] + phosphatidate-LD-TAG pool [cytosol]
   Genes: DGKD

130. (No4)
   pmet_HMR_0604 [cytosol] + 1.2077e-05 prot_Q86XP1 [extracellular] → ADP [cytosol] + H+ [cytosol] + phosphatidate-LD-TAG pool [cytosol]
   Genes: DGKH

131. (No5)
   pmet_HMR_0604 [cytosol] + 1.2077e-05 prot_Q9Y6T7 [extracellular] → ADP [cytosol] + H+ [cytosol] + phosphatidate-LD-TAG pool [cytosol]
   Genes: DGKB

132. (No6)
   pmet_HMR_0604 [cytosol] + 1.2077e-05 prot_P52824 [extracellular] → ADP [cytosol] + H+ [cytosol] + phosphatidate-LD-TAG pool [cytosol]
   Genes: DGKQ

133. (No7)
   pmet_HMR_0604 [cytosol] + 1.2077e-05 prot_Q13574 [extracellular] → ADP [cytosol] + H+ [cytosol] + phosphatidate-LD-TAG pool [cytosol]
   Genes: DGKZ

134. (No8)
   pmet_HMR_0604 [cytosol] + 1.2077e-05 prot_P52429 [extracellular] → ADP [cytosol] + H+ [cytosol] + phosphatidate-LD-TAG pool [cytosol]
   Genes: DGKE

135. (No9)
   pmet_HMR_0604 [cytosol] + 1.2077e-05 prot_O75912 [extracellular] → ADP [cytosol] + H+ [cytosol] + phosphatidate-LD-TAG pool [cytosol]
   Genes: DGKI

136. (No10)
   pmet_HMR_0604 [cytosol] + 1.2077e-05 prot_Q5KSL6 [extracellular] → ADP [cytosol] + H+ [cytosol] + phosphatidate-LD-TAG pool [cytosol]
   Genes: DGKK

137. (arm)
   1,2-diacylglycerol-LD-TAG pool + acyl-CoA-LD-TG3 pool → pmet_HMR_0605  (cytosol)
   Genes: DGAT2 or MOGAT3 or MOGAT1 or MOGAT2 or DGAT1 or ENSG00000285482

138. (No1)
   pmet_HMR_0605 [cytosol] + 0.031746 prot_Q96PD7 [extracellular] → CoA [cytosol] + TAG-LD pool [cytosol]
   Genes: DGAT2

139. (arm)
   H2O + TAG-LD pool → pmet_HMR_0665  (cytosol)
   Genes: PNPLA4 or LIPE or PNPLA3 or LIPG or AADAC or DAGLA or DAGLB or LIPC or CEL or PNLIP or PNPLA2 or LIPF or PNLIPRP1 or PNLIPRP3 or PNLIPRP2

140. (No1)
   3.1095e-08 prot_P41247 [extracellular] + pmet_HMR_0665 [cytosol] → 1,2-diacylglycerol-LD-TAG pool [cytosol] + fatty acid-LD-TG3 pool [cytosol]
   Genes: PNPLA4

141. (arm)
   1,2-diacylglycerol-LD-TAG pool + H2O → pmet_HMR_0667  (cytosol)
   Genes: PNPLA4 or LIPE or PNPLA3 or LIPG or AADAC or DAGLA or DAGLB or LIPC or CEL or PNLIP or PNPLA2 or LIPF or PNLIPRP1 or PNLIPRP3 or PNLIPRP2

142. (No1)
   3.1095e-08 prot_P41247 [extracellular] + pmet_HMR_0667 [cytosol] → 1-acylglycerol-LD-TG1 pool [cytosol] + fatty acid-LD-TG2 pool [cytosol]
   Genes: PNPLA4

143. (arm)
   1-acylglycerol-LD-TG1 pool + H2O → pmet_HMR_0679  (cytosol)
   Genes: MGLL or ABHD12 or ABHD6

144. (No1)
   0.00024582 prot_Q99685 [extracellular] + pmet_HMR_0679 [cytosol] → fatty acid-LD-TG1 pool [cytosol] + glycerol [cytosol]
   Genes: MGLL

145. (No2)
   0.00024582 prot_Q8N2K0 [extracellular] + pmet_HMR_0679 [cytosol] → fatty acid-LD-TG1 pool [cytosol] + glycerol [cytosol]
   Genes: ABHD12

146. (No3)
   0.00024582 prot_Q9BV23 [extracellular] + pmet_HMR_0679 [cytosol] → fatty acid-LD-TG1 pool [cytosol] + glycerol [cytosol]
   Genes: ABHD6

147. (No2)
   3.4722e-07 prot_Q05469 [extracellular] + pmet_HMR_0667 [cytosol] → 1-acylglycerol-LD-TG1 pool [cytosol] + fatty acid-LD-TG2 pool [cytosol]
   Genes: LIPE

148. (No3)
   3.1095e-08 prot_Q9NST1 [extracellular] + pmet_HMR_0667 [cytosol] → 1-acylglycerol-LD-TG1 pool [cytosol] + fatty acid-LD-TG2 pool [cytosol]
   Genes: PNPLA3

149. (No4)
   3.1095e-08 prot_Q9Y5X9 [extracellular] + pmet_HMR_0667 [cytosol] → 1-acylglycerol-LD-TG1 pool [cytosol] + fatty acid-LD-TG2 pool [cytosol]
   Genes: LIPG

150. (No5)
   3.1095e-08 prot_P22760 [extracellular] + pmet_HMR_0667 [cytosol] → 1-acylglycerol-LD-TG1 pool [cytosol] + fatty acid-LD-TG2 pool [cytosol]
   Genes: AADAC

151. (No6)
   4.2735e-08 prot_Q9Y4D2 [extracellular] + pmet_HMR_0667 [cytosol] → 1-acylglycerol-LD-TG1 pool [cytosol] + fatty acid-LD-TG2 pool [cytosol]
   Genes: DAGLA

152. (No7)
   4.2735e-08 prot_Q8NCG7 [extracellular] + pmet_HMR_0667 [cytosol] → 1-acylglycerol-LD-TG1 pool [cytosol] + fatty acid-LD-TG2 pool [cytosol]
   Genes: DAGLB

153. (No8)
   3.1095e-08 prot_P11150 [extracellular] + pmet_HMR_0667 [cytosol] → 1-acylglycerol-LD-TG1 pool [cytosol] + fatty acid-LD-TG2 pool [cytosol]
   Genes: LIPC

154. (No9)
   3.1095e-08 prot_P16233 [extracellular] + pmet_HMR_0667 [cytosol] → 1-acylglycerol-LD-TG1 pool [cytosol] + fatty acid-LD-TG2 pool [cytosol]
   Genes: PNLIP

155. (No10)
   3.1095e-08 prot_Q96AD5 [extracellular] + pmet_HMR_0667 [cytosol] → 1-acylglycerol-LD-TG1 pool [cytosol] + fatty acid-LD-TG2 pool [cytosol]
   Genes: PNPLA2

156. (No11)
   3.1095e-08 prot_P07098 [extracellular] + pmet_HMR_0667 [cytosol] → 1-acylglycerol-LD-TG1 pool [cytosol] + fatty acid-LD-TG2 pool [cytosol]
   Genes: LIPF

157. (No12)
   4.2735e-08 prot_P54315 [extracellular] + pmet_HMR_0667 [cytosol] → 1-acylglycerol-LD-TG1 pool [cytosol] + fatty acid-LD-TG2 pool [cytosol]
   Genes: PNLIPRP1

158. (No13)
   3.1095e-08 prot_Q17RR3 [extracellular] + pmet_HMR_0667 [cytosol] → 1-acylglycerol-LD-TG1 pool [cytosol] + fatty acid-LD-TG2 pool [cytosol]
   Genes: PNLIPRP3

159. (No14)
   3.1095e-08 prot_P54317 [extracellular] + pmet_HMR_0667 [cytosol] → 1-acylglycerol-LD-TG1 pool [cytosol] + fatty acid-LD-TG2 pool [cytosol]
   Genes: PNLIPRP2

160. (No2)
   3.4722e-07 prot_Q05469 [extracellular] + pmet_HMR_0665 [cytosol] → 1,2-diacylglycerol-LD-TAG pool [cytosol] + fatty acid-LD-TG3 pool [cytosol]
   Genes: LIPE

161. (No3)
   3.1095e-08 prot_Q9NST1 [extracellular] + pmet_HMR_0665 [cytosol] → 1,2-diacylglycerol-LD-TAG pool [cytosol] + fatty acid-LD-TG3 pool [cytosol]
   Genes: PNPLA3

162. (No4)
   3.1095e-08 prot_Q9Y5X9 [extracellular] + pmet_HMR_0665 [cytosol] → 1,2-diacylglycerol-LD-TAG pool [cytosol] + fatty acid-LD-TG3 pool [cytosol]
   Genes: LIPG

163. (No5)
   3.1095e-08 prot_P22760 [extracellular] + pmet_HMR_0665 [cytosol] → 1,2-diacylglycerol-LD-TAG pool [cytosol] + fatty acid-LD-TG3 pool [cytosol]
   Genes: AADAC

164. (No6)
   4.2735e-08 prot_Q9Y4D2 [extracellular] + pmet_HMR_0665 [cytosol] → 1,2-diacylglycerol-LD-TAG pool [cytosol] + fatty acid-LD-TG3 pool [cytosol]
   Genes: DAGLA

165. (No7)
   4.2735e-08 prot_Q8NCG7 [extracellular] + pmet_HMR_0665 [cytosol] → 1,2-diacylglycerol-LD-TAG pool [cytosol] + fatty acid-LD-TG3 pool [cytosol]
   Genes: DAGLB

166. (No8)
   3.1095e-08 prot_P11150 [extracellular] + pmet_HMR_0665 [cytosol] → 1,2-diacylglycerol-LD-TAG pool [cytosol] + fatty acid-LD-TG3 pool [cytosol]
   Genes: LIPC

167. (No9)
   3.1095e-08 prot_P16233 [extracellular] + pmet_HMR_0665 [cytosol] → 1,2-diacylglycerol-LD-TAG pool [cytosol] + fatty acid-LD-TG3 pool [cytosol]
   Genes: PNLIP

168. (No10)
   3.1095e-08 prot_Q96AD5 [extracellular] + pmet_HMR_0665 [cytosol] → 1,2-diacylglycerol-LD-TAG pool [cytosol] + fatty acid-LD-TG3 pool [cytosol]
   Genes: PNPLA2

169. (No11)
   3.1095e-08 prot_P07098 [extracellular] + pmet_HMR_0665 [cytosol] → 1,2-diacylglycerol-LD-TAG pool [cytosol] + fatty acid-LD-TG3 pool [cytosol]
   Genes: LIPF

170. (No12)
   4.2735e-08 prot_P54315 [extracellular] + pmet_HMR_0665 [cytosol] → 1,2-diacylglycerol-LD-TAG pool [cytosol] + fatty acid-LD-TG3 pool [cytosol]
   Genes: PNLIPRP1

171. (No13)
   3.1095e-08 prot_Q17RR3 [extracellular] + pmet_HMR_0665 [cytosol] → 1,2-diacylglycerol-LD-TAG pool [cytosol] + fatty acid-LD-TG3 pool [cytosol]
   Genes: PNLIPRP3

172. (No14)
   3.1095e-08 prot_P54317 [extracellular] + pmet_HMR_0665 [cytosol] → 1,2-diacylglycerol-LD-TAG pool [cytosol] + fatty acid-LD-TG3 pool [cytosol]
   Genes: PNLIPRP2

173. (No2)
   pmet_HMR_0605 [cytosol] + 0.031746 prot_Q86VF5 [extracellular] → CoA [cytosol] + TAG-LD pool [cytosol]
   Genes: MOGAT3

174. (No3)
   pmet_HMR_0605 [cytosol] + 0.00036952 prot_Q96PD6 [extracellular] → CoA [cytosol] + TAG-LD pool [cytosol]
   Genes: MOGAT1

175. (No4)
   pmet_HMR_0605 [cytosol] + 0.00036952 prot_Q3SYC2 [extracellular] → CoA [cytosol] + TAG-LD pool [cytosol]
   Genes: MOGAT2

176. (No5)
   pmet_HMR_0605 [cytosol] + 0.031746 prot_O75907 [extracellular] → CoA [cytosol] + TAG-LD pool [cytosol]
   Genes: DGAT1

Genes: MGLL, ABHD12, SDC1, HSPG2, ABHD6, LPL, GPIHBP1, PNPLA4, LIPE, PNPLA3, LIPG, AADAC, DAGLA, DAGLB, LIPC, CEL, PNLIP, PNPLA2, LIPF, PNLIPRP1, PNLIPRP3, PNLIPRP2, GPD2, DGKG, DGKA, DGKD, DGKH, DGKB, DGKQ, DGKZ, DGKE, DGKI, DGKK, ENSG00000280873, DGAT2, MOGAT3, MOGAT1, MOGAT2, DGAT1, ENSG00000285482, GNPAT